D-galactarate degradation II in an organism or community that the file does not name
Subsystem of output (mishakula-group/BioEMMA_article), a genome-scale metabolic model of an organism or community that the file does not name. It holds 3 reactions and 12 genes.

1. galactarate hydro-lyase (5-dehydro-4-deoxy-D-glucarate-forming) (rxn03887_c0), EC 4.2.1.42
   D-Mucic acid => H2O + 5-Dehydro-4-deoxy-D-glucarate  (cytosol)
   Genes: GJPNBCKF_01903 or GJPNBCKF_01935
   KEGG R05608; MetaNetX MNXR99955

2. 5-Dehydro-4-deoxy-D-glucarate hydro-lyase (decarboxylating) (rxn01634_c0), EC 4.2.1.41
   H+ + 5-Dehydro-4-deoxy-D-glucarate => H2O + CO2 + 2,5-Dioxopentanoate  (cytosol)
   KEGG R02279; MetaNetX MNXR107425

3. 2,5-dioxopentanoate:NADP+ 5-oxidoreductase (rxn00196_c0), EC 1.2.1.3, 1.1.1.70
   H2O + NADP + 2,5-Dioxopentanoate <=> 2 H+ + 2-Oxoglutarate + NADPH  (cytosol)
   Genes: GJPNBCKF_00242 or GJPNBCKF_00715 or GJPNBCKF_01519 or GJPNBCKF_02933 or GJPNBCKF_03039 or GJPNBCKF_03333 or GJPNBCKF_03409 or GJPNBCKF_03979 or GJPNBCKF_04011 or GJPNBCKF_04182
   KEGG R00264; MetaNetX MNXR106443